Biosynthesis of unsaturated fatty acids in Mycobacterium sp. MOTT36Y
Subsystem of Path2Models BMID000000142754, a genome-scale metabolic model of Mycobacterium sp. MOTT36Y. It holds 14 reactions and 14 genes.
The model assigns no subsystems; reactions are grouped by the KEGG pathway of their KEGG reaction, so a group may be only a fragment of its pathway. Arrows are two-way because the pipeline did not curate directions.

1. Acyl-[acyl-carrier-protein],hydrogen-donor:oxygen oxidoreductase, EC 1.14.19.2
   Oleoyl-[acyl-carrier protein] + 2 H2O + an oxidized electron acceptor <=> Octadecanoyl-[acyl-carrier protein] + AH2 + dioxygen  (intracellular)
   Genes: W7S_03315 or W7S_05485

2. R07765, EC 1.3.1.93
   H(+) + NADH(2-) + (2E)-Octadecenoyl-[acp] <=> Octadecanoyl-[acyl-carrier protein] + NAD(+)  (intracellular)
   Genes: W7S_07255 or W7S_08415 or W7S_12630

3. steroyl-CoA,hydrogen-donor:oxygen oxidoreductase, EC 1.14.19.1
   2 H(+) + 2 ferrocytochrome b5 + stearoyl-CoA(4-) + dioxygen <=> 2 ferricytochrome b5 + 2 H2O + oleoyl-CoA(4-)  (intracellular)
   Genes: W7S_03315 or W7S_05485

4. Oleoyl-CoA hydrolase, EC 3.1.2.-, 3.1.2.2, 3.1.2.20
   H2O + oleoyl-CoA(4-) <=> H(+) + CoA + oleate  (intracellular)
   Genes: W7S_14935 or W7S_16630

5. R07763, EC 1.1.1.100
   H(+) + 3-Oxostearoyl-[acp] + NADPH <=> 3-Hydroxyoctadecanoyl-[acp] + NADP(+)  (intracellular)
   Genes: W7S_02495 or W7S_02765 or W7S_06855 or W7S_24180 or W7S_07255

6. R07764, EC 4.2.1.134
   H2O + (2E)-Octadecenoyl-[acp] <=> 3-Hydroxyoctadecanoyl-[acp]  (intracellular)
   Genes: W7S_07255

7. R07759, EC 1.1.1.-, 1.1.1.211, 1.1.1.330
   H(+) + 3-oxooctadecanoyl-CoA(4-) + NADPH <=> 3-hydroxyoctadecanoyl-CoA(4-) + NADP(+)  (intracellular)
   Genes: W7S_02495 or W7S_02765 or W7S_06855 or W7S_24180

8. R07762, EC 2.3.1.179, 2.3.1.199, 2.3.1.41
   CO(2) + 3-Oxostearoyl-[acp] + holo-[acyl-carrier protein] <=> carboxyacetyl-[acyl-carrier protein] + palmitoyl-[acyl-carrier protein]  (intracellular)
   Genes: W7S_07255

9. R07950, EC 1.3.3.6
   FAD + (6Z,9Z,12Z,15Z,18Z)-Tetracosapentaenoyl-CoA <=> FADH2 + (2E,6Z,9Z,12Z,15Z,18Z)-Tetracosahexa-2,6,9,12,15,18-enoyl-CoA  (intracellular)
   Genes: W7S_09570

10. R07951, EC 4.2.1.-
   H2O + (2E,6Z,9Z,12Z,15Z,18Z)-Tetracosahexa-2,6,9,12,15,18-enoyl-CoA <=> (6Z,9Z,12Z,15Z,18Z)-3-Hydroxytetracosapenta-6,9,12,15,18-enoyl-CoA  (intracellular)
   Genes: W7S_04180

11. Stearoyl-CoA hydrolase, EC 3.1.2.2, 3.1.2.20
   H2O + stearoyl-CoA(4-) <=> H(+) + CoA + stearate  (intracellular)
   Genes: W7S_14935 or W7S_16630

12. Palmitoyl-CoA hydrolase, EC 3.1.2.2, 3.1.2.22
   H2O + palmitoyl-CoA <=> H(+) + palmitate + CoA  (intracellular)
   Genes: W7S_14935 or W7S_16630 or W7S_10715

13. R07934, EC 1.3.3.6
   FAD + (6Z,9Z,12Z,15Z,18Z,21Z)-Tetracosahexaenoyl-CoA <=> FADH2 + (2E,6Z,9Z,12Z,15Z,18Z,21Z)-Tetracosahepta-2,6,9,12,15,18,21-enoyl- CoA  (intracellular)
   Genes: W7S_09570

14. R07935, EC 4.2.1.-, 4.2.1.74
   H2O + (2E,6Z,9Z,12Z,15Z,18Z,21Z)-Tetracosahepta-2,6,9,12,15,18,21-enoyl- CoA <=> (6Z,9Z,12Z,15Z,18Z,21Z)-3-Hydroxytetracosahexa-6,9,12,15,18,21- enoyl-CoA  (intracellular)
   Genes: W7S_04180